Fatty acid activation in Escherichia coli
Subsystem of Escherichia coli str. K-12 substr. MG1655 (cgj-tang/MAMBO_MCMC_run), a genome-scale metabolic model of Escherichia coli. It holds 4 reactions and 2 genes.
The model file names no subsystems; reactions are grouped by the subsystem or pathway that their identifiers have in BiGG, VMH, KEGG or MetaCyc, so a group may be only a fragment of its pathway.

reaction | equation | compartment | EC | gene rule | PMID
FACOAL160: fatty-acid--CoA ligase (hexadecanoate) | ATP + CoA + Hexadecanoate (n-C16:0) <=> AMP + Palmitoyl-CoA (n-C16:0CoA) + Diphosphate | cytosol | 6.2.1.3 | 0000000.0.peg.1772 or 0000000.0.peg.1881 | -
FACOAL161: fatty-acid--CoA ligase (hexadecenoate) | ATP + CoA + Hexadecenoate (n-C16:1) <=> AMP + Hexadecenoyl-CoA (n-C16:1CoA) + Diphosphate | cytosol | 3.1.2.14 | 0000000.0.peg.1772 or 0000000.0.peg.1881 | -
FACOAL180: fatty-acid--CoA ligase (octadecanoate) | ATP + CoA + octadecanoate (n-C18:0) <=> AMP + Diphosphate + Stearoyl-CoA (n-C18:0CoA) | cytosol | 6.2.1.3 | 0000000.0.peg.1772 or 0000000.0.peg.1881 | -
FACOAL181: fatty-acid--CoA ligase (octadecenoate) | ATP + CoA + octadecenoate (n-C18:1) <=> AMP + Octadecenoyl-CoA (n-C18:1CoA) + Diphosphate | cytosol | 6.2.1.3 | 0000000.0.peg.1772 or 0000000.0.peg.1881 | -